Purine Utilization in an organism or community that the file does not name
Subsystem of Opt171101_1.gapfilled (migp11/consistency-analysis), a genome-scale metabolic model of an organism or community that the file does not name. It holds 4 reactions and 3 genes.

1. allantoin transport in via proton symport
   H+ [extracellular] + Allantoin [extracellular] <=> H+ [cytosol] + Allantoin [cytosol]
   Genes: MODULAR_GAPFILLING

2. Urate:oxygen oxidoreductase, EC 1.7.3.3
   O2 + H2O + Urate => 5-Hydroxyisourate + H2O2  (cytosol)
   Genes: MODULAR_GAPFILLING

3. Xanthine ion-coupled transport, EC 2.A.40.-.-
   H+ [extracellular] + XAN [extracellular] <=> XAN [cytosol] + H+ [cytosol]
   Genes: peg.1661

4. Uracil ion-coupled transport, EC 2.A.40.-.-
   H+ [extracellular] + Uracil [extracellular] <=> Uracil [cytosol] + H+ [cytosol]
   Genes: peg.1164